AGORA2 Salmonella enterica subsp enterica serovar Enteritidis str 58 6482: Ubiquinone and other terpenoid-quinone biosynthesis
Organism: Salmonella enterica subsp enterica serovar Enteritidis str 58 6482
23 reactions and 18 genes.

1. oxidoreductase, EC 1.14.13.-
   2-Octaprenyl-3-methyl-6-methoxy-1,4-benzoquinone + NADPH + O2 => H2O + NADP+ + 2-Octaprenyl-3-methyl-5-hydroxy-6-methoxy-1,4-benzoquinone  (cytosol)
   Genes: 1116476.3.2597_16.peg or 1116476.3.4326_16.peg
   MetaNetX MNXR60025

2. 3-demethylubiquinone-9 3-o-methyltransferase, EC 2.1.1.64
   S-Adenosyl-L-methionine + 2-Octaprenyl-3-methyl-5-hydroxy-6-methoxy-1,4-benzoquinone <=> S-Adenosyl-L-homocysteine + Ubiquinone-8  (cytosol)
   Genes: 1116476.3.324_11.peg or 1116476.3.324_11.peg or 1116476.3.3410_11.peg or 1116476.3.3410_11.peg
   MetaNetX MNXR85363

3. S-adenosylmethione:2-demthylmenaquinone methyltransferase (menaquinone 8)
   2-Demethylmenaquinone 8 + S-Adenosyl-L-methionine <=> S-Adenosyl-L-homocysteine + H+ + Menaquinone 8  (cytosol)
   Genes: 1116476.3.235.peg
   MetaNetX MNXR68360

4. S-adenosylmethione:2-demthylmenaquinole methyltransferase (menaquinone 8), EC 2.1.1.163
   2-Demethylmenaquinol 8 + S-Adenosyl-L-methionine => S-Adenosyl-L-homocysteine + H+ + Menaquinol 8  (cytosol)
   MetaNetX MNXR710

5. Chorismate pyruvate lyase, EC 4.1.3.40
   chorismate => 4-hydroxybenzoate + Pyruvate  (cytosol)
   Genes: 1116476.3.669_1.peg
   MetaNetX MNXR1161

6. Hydroxybenzoate octaprenyltransferase, EC 2.5.1.39
   4-hydroxybenzoate + all-trans-Octaprenyl diphosphate => 3-Octaprenyl-4-hydroxybenzoate + Diphosphate  (cytosol)
   Genes: 1116476.3.668_4.peg
   MetaNetX MNXR55621

7. Octaprenyl-hydroxybenzoate decarboxylase, EC 4.1.1.-
   3-Octaprenyl-4-hydroxybenzoate + H+ => 2-Octaprenylphenol + CO2  (cytosol)
   Genes: 1116476.3.227_6.peg
   MetaNetX MNXR3978

8. 2-Octaprenylphenol hydroxylase (anaerobic)
   2-Octaprenylphenol + 2 ATP + 3 H2O + NAD+ => 2-Octaprenyl-6-hydroxyphenol + 2 ADP + 3 H+ + NADH + 2 phosphate  (cytosol)
   MetaNetX MNXR3981

9. 2-octaprenyl-6-hydroxyphenol methylase, EC 2.1.1.222, 2.1.1.64
   2-Octaprenyl-6-hydroxyphenol + S-Adenosyl-L-methionine => 2-Octaprenyl-6-methoxyphenol + S-Adenosyl-L-homocysteine + H+  (cytosol)
   Genes: 1116476.3.324_11.peg or 1116476.3.324_11.peg or 1116476.3.3410_11.peg or 1116476.3.3410_11.peg
   MetaNetX MNXR3953

10. 2-octaprenyl-6-methoxyphenol hydroxylase, EC 1.14.13.-
   2-Octaprenyl-6-methoxyphenol + O2 => 2-Octaprenyl-6-methoxy-1,4-benzoquinone + H2O  (cytosol)
   Genes: 1116476.3.2598.peg
   MetaNetX MNXR80794

11. 2-octaprenyl-6-methoxyphenol hydroxylase (anaerobic), EC 1.14.13.-
   2-Octaprenyl-6-methoxyphenol + 2 ATP + 3 H2O + NAD+ => 2-Octaprenyl-6-methoxy-1,4-benzoquinol + 2 ADP + 3 H+ + NADH + 2 phosphate  (cytosol)

12. 2-Octaprenyl-6-methoxy-benzoquinol methylase, EC 2.1.1.201
   2-Octaprenyl-6-methoxy-1,4-benzoquinol + S-Adenosyl-L-methionine => 2-Octaprenyl-3-methyl-6-methoxy- 1,4-benzoquinol + S-Adenosyl-L-homocysteine + H+  (cytosol)
   MetaNetX MNXR69584

13. 2-Octaprenyl-3-methyl-6-methoxy-1,4-benzoquinol hydroxylase (anaerobic), EC 1.14.13.-
   2-Octaprenyl-3-methyl-6-methoxy- 1,4-benzoquinol + 2 ATP + 3 H2O + NAD+ => 2-Octaprenyl-3-methyl-5-hydroxy-6-methoxy-1,4-benzoquinol + 2 ADP + 3 H+ + NADH + 2 phosphate  (cytosol)
   MetaNetX MNXR69587

14. 3-Dimethylubiquinonol 3-methyltransferase, EC 2.1.1.64
   2-Octaprenyl-3-methyl-5-hydroxy-6-methoxy-1,4-benzoquinol + S-Adenosyl-L-methionine => S-Adenosyl-L-homocysteine + H+ + Ubiquinol-8  (cytosol)
   MetaNetX MNXR1632

15. isochorismate synthase, EC 5.4.99.6
   chorismate <=> Isochorismate  (cytosol)
   Genes: 1116476.3.359.peg
   MetaNetX MNXR3070

16. 2-succinyl-5-enolpyruvyl-6-hydroxy-3-cyclohexene-1-carboxylic-acid synthase, EC 2.2.1.9
   2-Oxoglutarate + H+ + Isochorismate => 2-Succinyl-5-enolpyruvyl-6-hydroxy-3-cyclohexene-1-carboxylate + CO2  (cytosol)
   Genes: 1116476.3.358.peg
   MetaNetX MNXR57284

17. 2-succinyl-6-hydroxy-2,4-cyclohexadiene-1-carboxylate synthase, EC 4.2.99.20
   2-Succinyl-5-enolpyruvyl-6-hydroxy-3-cyclohexene-1-carboxylate => 2-Succinyl-6-hydroxy-2,4-cyclohexadiene-1-carboxylate + Pyruvate  (cytosol)
   Genes: 1116476.3.357.peg
   MetaNetX MNXR57288

18. O-succinylbenzoate-CoA synthase, EC 4.2.1.-
   2-Succinyl-6-hydroxy-2,4-cyclohexadiene-1-carboxylate => H2O + o-Succinylbenzoate  (cytosol)
   Genes: 1116476.3.355.peg
   MetaNetX MNXR4945

19. o-succinylbenzoate-CoA ligase, EC 6.2.1.26
   ATP + CoA + o-Succinylbenzoate => AMP + Diphosphate + O-Succinylbenzoyl-CoA  (cytosol)
   Genes: 1116476.3.354.peg
   MetaNetX MNXR4944

20. 1,4-dihydroxy-2-naphthoyl-CoA synthase
   H+ + O-Succinylbenzoyl-CoA => 1,4-Dihydroxy-2-naphthoyl-CoA + H2O  (cytosol)
   Genes: SEEE6482_RS26275

21. 1,4-dihydroxy-2-naphthoyl-CoA hydrolase
   1,4-Dihydroxy-2-naphthoyl-CoA + H2O => CoA + 1,4-Dihydroxy-2-naphthoate + H+  (cytosol)
   Genes: 1116476.3.1227.peg

22. 1,4-dihydroxy-2-naphthoate octaprenyltransferase
   1,4-Dihydroxy-2-naphthoate + all-trans-Octaprenyl diphosphate => 2-Demethylmenaquinone 8 + CO2 + H+ + Diphosphate  (cytosol)
   Genes: 1116476.3.1933.peg

23. naphthoate synthase, EC 4.1.3.36
   O-Succinylbenzoyl-CoA => CoA + 1,4-Dihydroxy-2-naphthoate  (cytosol)
   Genes: 1116476.3.356.peg
   MetaNetX MNXR3857